A KEGG organism pathway
Organism: Enterobacter sp. ODB01 (Prokaryotes > Bacteria > Enterobacteria > Enterobacter)
Genes are placed on KEGG's reference pathway by orthology. The organism may not use every step.

[Reaction sequence 1 (genes listed for only part of it)]
Step 1: D-Erythrose 4-phosphate <=> 4-Phospho-D-erythronate. D-Erythrose 4-phosphate + NAD+ + H2O <=> 4-Phospho-D-erythronate + NADH + H+ (R01825, EC 1.2.1.72). Catalysed by D-erythrose 4-phosphate dehydrogenase: gapA (A4308_03075).
Step 2: 4-Phospho-D-erythronate <=> 2-Oxo-3-hydroxy-4-phosphobutanoate. 4-Phospho-D-erythronate + NAD+ <=> 2-Oxo-3-hydroxy-4-phosphobutanoate + NADH + H+ (R04210, EC 1.1.1.290). Catalysed by erythronate-4-phosphate dehydrogenase: A4308_20340.
Step 3: 2-Oxo-3-hydroxy-4-phosphobutanoate <=> O-Phospho-4-hydroxy-L-threonine. O-Phospho-4-hydroxy-L-threonine + 2-Oxoglutarate <=> 2-Oxo-3-hydroxy-4-phosphobutanoate + L-Glutamate (R05085, EC 2.6.1.52). Catalysed by phosphoserine aminotransferase: A4308_11490.
Step 4: O-Phospho-4-hydroxy-L-threonine => 2-Amino-3-oxo-4-phosphonooxybutyrate. Reaction R05681. No gene is listed for this step.
Step 5: 2-Amino-3-oxo-4-phosphonooxybutyrate => 3-Amino-2-oxopropyl phosphate. Reaction R07406. No gene is listed for this step.
Step 6: 3-Amino-2-oxopropyl phosphate => Pyridoxine phosphate. 3-Amino-2-oxopropyl phosphate + 1-Deoxy-D-xylulose 5-phosphate <=> Pyridoxine phosphate + Orthophosphate + 2 H2O (R05838, EC 2.6.99.2). Catalysed by pyridoxine 5-phosphate synthase: A4308_21365.
Step 7: Pyridoxine phosphate => Pyridoxal phosphate. Pyridoxine phosphate + Oxygen <=> Hydrogen peroxide + Pyridoxal phosphate (R00278, EC 1.4.3.5). Catalysed by pyridoxamine 5'-phosphate oxidase: A4308_14325.

[Further reactions]
* Pyridoxine <=> Pyridoxal. Pyridoxine + NADP+ <=> Pyridoxal + NADPH + H+ (R01708, EC 1.1.1.65). Catalysed by pyridoxine 4-dehydrogenase: A4308_14550.
* Pyridoxal => Pyridoxal phosphate. ATP + Pyridoxal <=> ADP + Pyridoxal phosphate (R00174, EC 2.7.1.35). Catalysed by pyridoxine kinase: A4308_14335, pdxK (A4308_20745).
* Pyridoxal phosphate => Pyridoxal. Pyridoxal phosphate + H2O <=> Pyridoxal + Orthophosphate (R00173, EC 3.1.3.74). Catalysed by pyridoxal phosphatase: A4308_10555; sugar-phosphatase / pyridoxal phosphatase: A4308_06175.
* Pyridoxine <=> Pyridoxal. Pyridoxine + Oxygen <=> Pyridoxal + Hydrogen peroxide (R01711, EC 1.4.3.5). Catalysed by pyridoxamine 5'-phosphate oxidase: A4308_14325.
* Pyridoxine => Pyridoxine phosphate. ATP + Pyridoxine <=> ADP + Pyridoxine phosphate (R01909, EC 2.7.1.35). Catalysed by pyridoxine kinase: A4308_14335, pdxK.
* Pyridoxine phosphate => Pyridoxine. Pyridoxine + Orthophosphate <=> Pyridoxine phosphate + H2O (R01911, EC 3.1.3.74). Catalysed by sugar-phosphatase / pyridoxal phosphatase: A4308_06175.
* Pyridoxamine phosphate => Pyridoxal phosphate. Pyridoxamine phosphate + H2O + Oxygen <=> Pyridoxal phosphate + Ammonia + Hydrogen peroxide (R00277, EC 1.4.3.5). Catalysed by pyridoxamine 5'-phosphate oxidase: A4308_14325.
* Pyridoxamine <=> Pyridoxal. Pyridoxamine + H2O + Oxygen <=> Pyridoxal + Ammonia + Hydrogen peroxide (R01710, EC 1.4.3.5). Catalysed by pyridoxamine 5'-phosphate oxidase: A4308_14325.
* Pyridoxamine => Pyridoxamine phosphate. ATP + Pyridoxamine <=> ADP + Pyridoxamine phosphate (R02493, EC 2.7.1.35). Catalysed by pyridoxine kinase: A4308_14335, pdxK.

This pathway is Vitamin B6 metabolism - Enterobacter sp. ODB01.
KEGG pathway end00750
Class: Metabolism > Metabolism of cofactors and vitamins
